Pathway: Integrated stress response (ISR) signaling pathway - Pseudomonas sp. KU43P
KEGG pathway pskp04156
Organism: Pseudomonas sp. KU43P (Prokaryotes > Bacteria > other Gammaproteobacteria > Pseudomonas)
Derived from the reference map by orthology, which does not show that the pathway is active here.
Only part of this genome's gene assignments is listed here.
Class: Cellular Processes > Cell growth and death

Genes:
  dnaK (KU43P_46440): molecular chaperone DnaK [K04043]
  groL (KU43P_43780): chaperonin GroEL [K04077; EC 5.6.1.7]
  htpG (KU43P_17470): molecular chaperone HtpG [K04079]
